One carbon pool by folate in Gardnerella vaginalis
Subsystem of 2702.461 (emmamglass/bacterialvaginosis_interactions), a genome-scale metabolic model of Gardnerella vaginalis. It holds 14 reactions and 9 genes.
The model file names no subsystems; reactions are grouped by the subsystem or pathway that their identifiers have in BiGG, VMH, KEGG or MetaCyc, so a group may be only a fragment of its pathway.
Identifiers like lpil:LIP_0154 are KEGG genes, often of other species, which seem to stand in for this genome's matching genes.

reaction | equation | compartment | EC | gene rule | PMID
rxn32228_c: 5-Formyltetrahydrofolate Cyclo-Ligase | 5-Formyltetrahydrofolate + ATP => ADP + Phosphate + 5-10-Methenyltetrahydrofolate | cytosol | 6.3.3.2 | lpil:LIP_0154 | -
rxn35246_c: Methenyltetrahydrofolate Cyclohydrolase | 10-Formyltetrahydrofolate + H+ <=> 5-10-Methenyltetrahydrofolate + H2O | cytosol | 3.5.4.9 | gva:HMPREF0424_0600 | -
rxn32777_c: Methylenetetrahydrofolate Dehydrogenase (Nadp+) | NADPH + 5-10-Methenyltetrahydrofolate <=> 5-10-Methylenetetrahydrofolate + NADP | cytosol | 1.5.1.5 | gva:HMPREF0424_0600 | -
rxn35346_c: 5-Methyltetrahydrofolate:Nad+ Oxidoreductase | NADH + H+ + 5-10-Methylenetetrahydrofolate <=> NAD + 5-Methyltetrahydrofolate | cytosol | 1.5.1.20 | gva:HMPREF0424_0933 | -
rxn31870_c: 5,10-methylenetetrahydrofolate reductase (FADH)-(NADP) | NADPH + H+ + 5-10-Methylenetetrahydrofolate <=> NADP + 5-Methyltetrahydrofolate | cytosol | 1.5.1.20 | gva:HMPREF0424_0933 | -
rxn35343_c: N2-Formyl-N1-(5-phospho-D-ribosyl)glycinamide formyltransferase | N-Formyl-GAR + 2 H+ + Tetrahydrofolate <=> H2O + 5-10-Methenyltetrahydrofolate + GAR | cytosol | 2.1.2.2 | gva:HMPREF0424_1029 | -
rxn30128_c: 10-Formyltetrahydrofolate:L-methionyl-tRNA N-formyltransferase | L-Methionyl-tRNA + 10-Formyltetrahydrofolate <=> N-Formylmethionyl-tRNA + H+ + Tetrahydrofolate | cytosol | 2.1.2.9 | thep:DYI95_004580 or gva:HMPREF0424_0899 or tmr:Tmar_0918 | -
rxn12649_c: 5,6,7,8-Tetrahydrofolate:Nadp+ Oxidoreductase | Folate + 2 NADPH + 2 H+ <=> 2 NADP + Tetrahydrofolate | cytosol | 1.5.1.3 | gva:HMPREF0424_0405 | -
rxn30104_c: 5,6,7,8-tetrahydrofolate:NADP+ oxidoreductase | NADP + Tetrahydrofolate <=> NADPH + H+ + Dihydrofolate | cytosol | 1.5.1.3 | gva:HMPREF0424_0405 | -
rxn01601_c: Dihydrofolate:NAD+ oxidoreductase | NAD + Dihydrofolate <=> NADH + H+ + Folate | cytosol | 1.5.1.3 | gva:HMPREF0424_0405 | -
rxn14120_c: 5,6,7,8-Tetrahydrofolate:NAD+ oxidoreductase | 2 NAD + Tetrahydrofolate <=> 2 NADH + 2 H+ + Folate | cytosol | 1.5.1.3 | gva:HMPREF0424_0405 | -
rxn01602_c: Dihydrofolate:NADP+ oxidoreductase | NADP + Dihydrofolate <=> NADPH + H+ + Folate | cytosol | 1.5.1.3 | gva:HMPREF0424_0405 | -
rxn32434_c: 5,6,7,8-Tetrahydrofolate:NAD+ oxidoreductase | NADH + H+ + Dihydrofolate <=> NAD + Tetrahydrofolate | cytosol | 1.5.1.3 | gva:HMPREF0424_0405 | -
rxn31923_c: Formate--Tetrahydrofolate Ligase | ATP + Formate + Tetrahydrofolate <=> ADP + Phosphate + 10-Formyltetrahydrofolate | cytosol | 6.3.4.3 | gva:HMPREF0424_1261 | -